# Quorum sensing - Pseudomonas aeruginosa M18
KEGG pathway paf02024
Organism: Pseudomonas aeruginosa M18 (Prokaryotes > Bacteria > other Gammaproteobacteria > Pseudomonas)
Projected from a reference pathway through KEGG orthologs, so not all of it need apply to this organism.
Class: Cellular Processes > Cellular community - prokaryotes

[Interactions and regulation (reference wiring, genes placed by orthology)]
* lasI is linked to lasR via N-3-Oxo-dodecanoyl-L-homoserine lactone.
* lasR induces expression of lasI, pqsH, pqsA, pqsB, pqsC, pqsD, pqsE, trpE/phnA, trpG/phnB, mvfR, rhlI and rhlR.
* lasR acts indirectly on lasA, lasB, lecA and PAM18_2467 [lecB].
* mvfR induces expression of pqsA, pqsB, pqsC, pqsD, pqsE, trpE/phnA, trpG/phnB, mvfR, rhlI and rhlR.
* mvfR acts indirectly on lasA, lasB, lecA and PAM18_2467 [lecB].
* rhlI is linked to rhlR via N-Butyryl-L-homoserine lactone.
* rhlR represses expression of pqsA, pqsB, pqsC, pqsD, pqsE, trpE/phnA, trpG/phnB and mvfR.
* rhlR induces expression of rhlI, rhlR, rhlA, rhlB and rhlC.
* rhlR acts indirectly on lasA, lasB, lecA and PAM18_2467 [lecB].
* rhlR induces expression of phzB1 group (phzB1, phzA1, phzB2, phzA2), phzC1 group (phzC1, phzC2, PAM18_2019 [aroF], PAM18_2120 [aroF], PAM18_3296 [aroF]), phzD1/phzD2, phzE1/phzE2, phzF1/phzF2 and phzG1/phzG2.
* pmrB/PAM18_2559 [qseC] activates pmrA/PAM18_2560 [qseB] and kdpE by phosphorylation.
* vfr/PAM18_0270 [crp] induces expression of np20.

[Genes]
* hfq (PAM18_5055): RNA-binding protein Hfq [K03666]
* lasI (PAM18_3699): autoinducer synthesis protein LasI [K13060; EC 2.3.1.184]
* lasR (PAM18_3701): transcriptional regulator LasR [K18304]
* trpE (PAM18_0610): anthranilate synthase component I [K01657; EC 4.1.3.27]
* phnA (PAM18_4047): anthranilate synthase component I [K01657; EC 4.1.3.27]
* trpG (PAM18_0630): anthranilate synthase component II [K01658; EC 4.1.3.27]
* phnB (PAM18_4046): anthranilate synthase component II [K01658; EC 4.1.3.27]
* pqsA (PAM18_4052): putative coenzyme [K18000; EC 6.2.1.32]
* pqsB (PAM18_4051): beta-keto-acyl-acyl-carrier protein synthase-like protein [K18001; EC 2.3.1.230]
* pqsC (PAM18_4050): beta-keto-acyl-acyl-carrier protein synthase-like protein [K18002; EC 2.3.1.230]
* pqsD (PAM18_4049): 3-oxoacyl-(acyl carrier protein) synthase III [K18003; EC 2.3.1.262]
* pqsE (PAM18_4048): Quinolone signal response protein [K20257; EC 3.1.2.32]
* pqsH (PAM18_2406): putative FAD-dependent monooxygenase [K17940; EC 1.14.13.182]
* mvfR (PAM18_4045): Transcriptional regulator MvfR [K19735]
* rhlI (PAM18_1489): autoinducer synthesis protein RhlI [K13061; EC 2.3.1.184]
* rhlR (PAM18_1488): transcriptional regulator RhlR [K18099]
* rhlA (PAM18_1486): rhamnosyltransferase chain [K18100; EC 2.4.1.-]
* rhlB (PAM18_1487): rhamnosyltransferase chain [K18101; EC 2.4.1.-]
* rhlC (PAM18_3902): rhamnosyltransferase 2 [K12990; EC 2.4.1.-]
* lasA (PAM18_3170): LasA protease precursor [K08642; EC 3.4.24.-]
* lasB (PAM18_1222): elastase LasB [K01399; EC 3.4.24.26]
* lecA (PAM18_2466): LecA [K20258]
* PAM18_2467: hypothetical protein [K20259]
* phzB1 (PAM18_0726): putative phenazine biosynthesis protein [K20260]
* phzA1 (PAM18_0727): putative phenazine biosynthesis protein [K20260]
* phzB2 (PAM18_3142): putative phenazine biosynthesis protein [K20260]
* phzA2 (PAM18_3143): putative phenazine biosynthesis protein [K20260]
* phzC1 (PAM18_0725): phenazine biosynthesis protein PhzC [K01626; EC 2.5.1.54]
* PAM18_2019: phospho-2-dehydro-3-deoxyheptonate aldolase [K01626; EC 2.5.1.54]
* PAM18_2120: putative aldolase [K01626; EC 2.5.1.54]
* phzC2 (PAM18_3141): phenazine biosynthesis protein PhzC [K01626; EC 2.5.1.54]
* PAM18_3296: phospho-2-dehydro-3-deoxyheptonate aldolase [K01626; EC 2.5.1.54]
* phzD1 (PAM18_0724): phenazine biosynthesis protein PhzD [K20261; EC 3.3.2.15]
* phzD2 (PAM18_3140): phenazine biosynthesis protein PhzD [K20261; EC 3.3.2.15]
* phzE1 (PAM18_0723): phenazine biosynthesis protein PhzE [K13063; EC 2.6.1.86]
* phzE2 (PAM18_3139): phenazine biosynthesis protein PhzE [K13063; EC 2.6.1.86]
* phzF1 (PAM18_0722): putative phenazine biosynthesis protein [K06998; EC 5.3.3.17]
* phzF2 (PAM18_3138): putative phenazine biosynthesis protein [K06998; EC 5.3.3.17]
* phzG1 (PAM18_0721): putative pyridoxamine 5'-phosphate oxidase [K20262; EC 1.10.3.16]
* phzG2 (PAM18_3137): putative pyridoxamine 5'-phosphate oxidase [K20262; EC 1.10.3.16]
* PAM18_2559: putative two-component sensor [K07645; EC 2.7.13.3]
* pmrB (PAM18_4885): PmrB: two-component regulator system signal sensor kinase PmrB [K07645; EC 2.7.13.3]
* PAM18_2560: putative two-component response regulator [K07666]
* pmrA (PAM18_4884): PmrA: two-component regulator system response regulator PmrA [K07666]
* kdpE (PAM18_3410): two-component response regulator KdpE [K07667]
* PAM18_4913: putative amino acid permease [K20265]
* PAM18_4327: hypothetical protein [K11530; EC 5.3.1.32]
* PAM18_3896: putative transcriptional regulator [K18098]
* PAM18_0218: putative binding protein component of ABC transporter [K02055]
* PAM18_0603: putative binding protein component of ABC transporter [K02055]
* PAM18_0605: putative binding protein component of ABC transporter [K02055]
* PAM18_1721: putative ABC transporter, periplasmic substrate-binding protein [K02055]
* PAM18_5098: putative extracellular solute-binding protein [K02055]
* PAM18_0607: putative permease of ABC transporter [K02053]
* PAM18_1718: putative permease of ABC transporter [K02053]
* PAM18_0606: putative permease of ABC transporter [K02054]
* PAM18_1719: putative permease of ABC transporter [K02054]
* PAM18_0604: putative ATP-binding component of ABC transporter [K02052]
* PAM18_1717: putative ATP-binding component of ABC transporter [K02052]
* amiC (PAM18_1601): aliphatic amidase expression-regulating protein [K01999]
* braC (PAM18_3970): branched-chain amino acid transport protein BraC [K01999]
* PAM18_5024: putative binding protein component of ABC transporter [K01999]
* braD (PAM18_3971): branched-chain amino acid transport protein BraD [K01997]
* PAM18_5023: putative permease of ABC branched chain amino acid transporter [K01997]
* livM (PAM18_3972): leucine/isoleucine/valine transporter permease subunit [K01998]
* PAM18_5022: putative permease of ABC branched-chain amino acid transporter [K01998]
* livG (PAM18_3973): leucine/isoleucine/valine transporter ATP-binding subunit [K01995]
* PAM18_5021: putative ATP-binding component of ABC transporter [K01995]
* braG (PAM18_3974): branched-chain amino acid transport protein BraG [K01996]
* PAM18_5020: putative ATP-binding component of ABC transporter [K01996]
* PAM18_3167: hypothetical protein [K20276]
* lecB (PAM18_1604): fucose-binding lectin PA-IIL [K20277]
* fadD2 (PAM18_1668): acyl-CoA synthetase [K01897; EC 6.2.1.3]
* fadD1 (PAM18_1669): acyl-CoA synthetase [K01897; EC 6.2.1.3]
* PAM18_3430: putative AMP-binding enzyme [K01897; EC 6.2.1.3]
* PAM18_0270: putative transcriptional regulator [K10914]
* vfr (PAM18_0633): cAMP-regulatory protein [K10914]
* np20 (PAM18_5620): transcriptional regulator np20 [K09823]
* ribA (PAM18_0893): GTP cyclohydrolase II [K01497; EC 3.5.4.25]
* ribD (PAM18_0884): riboflavin-specific deaminase/reductase [K11752; EC 3.5.4.26, 1.1.1.193]
* PAM18_1644: hypothetical protein [K09936]
* PAM18_4925: hypothetical protein [K09936]
* mexH (PAM18_0731): putative Resistance-Nodulation-Cell Division (RND) efflux membrane fusion protein precursor [K18306]
* mexI (PAM18_0730): putative Resistance-Nodulation-Cell Division (RND) efflux transporter [K18307]
* oprM (PAM18_0427): Major intrinsic multiple antibiotic resistance efflux outer membrane protein OprM precursor [K18139]
* PAM18_1046: putative outer membrane protein precursor [K18139]
* PAM18_2513: putative outer membrane protein precursor [K18139]
* opmQ (PAM18_2650): putative outer membrane protein precursor [K18139]
* PAM18_5274: putative outer membrane protein precursor [K18139]
* PAM18_5696: putative inner membrane protein translocase component YidC [K03217]
* secE (PAM18_0654): preprotein translocase subunit SecE [K03073]
* secG (PAM18_4855): preprotein translocase subunit SecG [K03075]
* secY (PAM18_0687): preprotein translocase subunit SecY [K03076]
* yajC (PAM18_1116): preprotein translocase subunit YajC [K03210]
* secA (PAM18_4494): preprotein translocase subunit SecA [K03070; EC 7.4.2.8]
* ftsY (PAM18_0372): signal recognition particle receptor FtsY [K03110]
* secB (PAM18_5242): preprotein translocase subunit SecB [K03071]
* ffh (PAM18_1199): signal recognition particle protein Ffh [K03106; EC 3.6.5.4]
* plcN (PAM18_1646): non-hemolytic phospholipase [K01114; EC 3.1.4.3]
